One subsystem of AGORA2 Enterococcus faecium UAA1023, a genome-scale metabolic model of Enterococcus faecium UAA1023, version 2.01: 19 reactions and 2 genes.

1. isochorismate synthase, EC 5.4.99.6
   chorismate <=> Isochorismate  (cytosol)

2. 2 succinyl 6 hydroxy 2 4 cyclohexadiene 1 carboxylate synthase, EC 4.2.99.20, 2.2.1.9
   2-Oxoglutarate + proton + Isochorismate <=> 2-Succinyl-6-hydroxy-2,4-cyclohexadiene-1-carboxylate + Carbon dioxide + Pyruvate  (cytosol)

3. O-succinylbenzoate-CoA synthase, EC 4.2.1.-
   2-Succinyl-6-hydroxy-2,4-cyclohexadiene-1-carboxylate => Water + o-Succinylbenzoate  (cytosol)

4. o-succinylbenzoate-CoA ligase, EC 6.2.1.26
   ATP + Coenzyme A + o-Succinylbenzoate => AMP + Diphosphate + O-Succinylbenzoyl-CoA  (cytosol)

5. 1,4-dihydroxy-2-naphthoyl-CoA synthase
   proton + O-Succinylbenzoyl-CoA => 1,4-Dihydroxy-2-naphthoyl-CoA + Water  (cytosol)

6. 1,4-dihydroxy-2-naphthoyl-CoA hydrolase
   1,4-Dihydroxy-2-naphthoyl-CoA + Water => Coenzyme A + 1,4-Dihydroxy-2-naphthoate + proton  (cytosol)

7. 1,4-dihydroxy-2-naphthoate octaprenyltransferase
   1,4-Dihydroxy-2-naphthoate + all-trans-Octaprenyl diphosphate => 2-Demethylmenaquinone 8 + Carbon dioxide + proton + Diphosphate  (cytosol)
   Genes: 1158549.3.297.peg

8. S-adenosylmethione:2-demthylmenaquinone methyltransferase (menaquinone 8)
   2-Demethylmenaquinone 8 + S-Adenosyl-L-methionine <=> S-Adenosyl-L-homocysteine + proton + Menaquinone 8  (cytosol)

9. S-adenosylmethione,2-demthylmenaquinone methyltransferase (menaquinone 7)
   S-Adenosyl-L-homocysteine + Menaquinol 7 + Nicotinamide adenine dinucleotide phosphate => 2-Demethylmenaquinone 7 + S-Adenosyl-L-methionine + Nicotinamide adenine dinucleotide phosphate - reduced  (cytosol)

10. 1,4-dihydroxy-2-naphthoate polyprenyltransferase, EC 2.5.1.74
   2-Demethylmenaquinone 7 + Carbon dioxide + Nicotinamide adenine dinucleotide - reduced + Diphosphate => 1,4-Dihydroxy-2-naphthoate + all-trans-Heptaprenyl diphosphate + Nicotinamide adenine dinucleotide  (cytosol)

11. 1,4-dihydroxy-2-naphthoate octaprenyltransferase, EC 2.5.1.74
   1,4-Dihydroxy-2-naphthoate + proton + all-trans-Octaprenyl diphosphate => 2-Demethylmenaquinol 8 + Carbon dioxide + Diphosphate  (cytosol)

12. S-adenosylmethione:2-demthylmenaquinole methyltransferase (menaquinone 8), EC 2.1.1.163
   2-Demethylmenaquinol 8 + S-Adenosyl-L-methionine => S-Adenosyl-L-homocysteine + proton + Menaquinol 8  (cytosol)

13. 3-Dimethylubiquinonol 3-methyltransferase, EC 2.1.1.64
   2-Octaprenyl-3-methyl-5-hydroxy-6-methoxy-1,4-benzoquinol + S-Adenosyl-L-methionine => S-Adenosyl-L-homocysteine + proton + Ubiquinol-8  (cytosol)

14. 2-Octaprenyl-6-methoxy-benzoquinol methylase, EC 2.1.1.201
   2-Octaprenyl-6-methoxy-1,4-benzoquinol + S-Adenosyl-L-methionine => 2-Octaprenyl-3-methyl-6-methoxy- 1,4-benzoquinol + S-Adenosyl-L-homocysteine + proton  (cytosol)

15. 2-Octaprenyl-3-methyl-6-methoxy-1,4-benzoquinol hydroxylase (anaerobic), EC 1.14.13.-
   2-Octaprenyl-3-methyl-6-methoxy- 1,4-benzoquinol + 2 ATP + 3 Water + Nicotinamide adenine dinucleotide => 2-Octaprenyl-3-methyl-5-hydroxy-6-methoxy-1,4-benzoquinol + 2 ADP + 3 proton + Nicotinamide adenine dinucleotide - reduced + 2 hydrogenphosphate  (cytosol)

16. naphthoate synthase, EC 4.1.3.36
   O-Succinylbenzoyl-CoA => Coenzyme A + 1,4-Dihydroxy-2-naphthoate  (cytosol)

17. 2-octaprenyl-6-methoxyphenol hydroxylase (anaerobic), EC 1.14.13.-
   2-Octaprenyl-6-methoxyphenol + 2 ATP + 3 Water + Nicotinamide adenine dinucleotide => 2-Octaprenyl-6-methoxy-1,4-benzoquinol + 2 ADP + 3 proton + Nicotinamide adenine dinucleotide - reduced + 2 hydrogenphosphate  (cytosol)

18. Octaprenyl-hydroxybenzoate decarboxylase, EC 4.1.1.-
   3-Octaprenyl-4-hydroxybenzoate + proton => 2-Octaprenylphenol + Carbon dioxide  (cytosol)
   Genes: 1158549.3.1023_6.peg

19. 2-Octaprenylphenol hydroxylase (anaerobic)
   2-Octaprenylphenol + 2 ATP + 3 Water + Nicotinamide adenine dinucleotide => 2-Octaprenyl-6-hydroxyphenol + 2 ADP + 3 proton + Nicotinamide adenine dinucleotide - reduced + 2 hydrogenphosphate  (cytosol)

Genes: 1158549.3.297.peg, 1158549.3.1023_6.peg

Subsystem: Ubiquinone and other terpenoid-quinone biosynthesis